Pathway: Carbon metabolism - Salmonella enterica subsp. enterica serovar Enteritidis EC20090332
KEGG pathway senv01200
Organism: Salmonella enterica subsp. enterica serovar Enteritidis EC20090332 (Prokaryotes > Bacteria > Enterobacteria > Salmonella)
Derived from the reference map by orthology, which does not show that the pathway is active here.
Class: Pathway map

## Pentose phosphate pathway (Pentose phosphate cycle) (module M00004, complete in this genome)
1) beta-D-Glucose 6-phosphate => D-Glucono-1,5-lactone 6-phosphate. beta-D-Glucose 6-phosphate + NADP+ <=> D-Glucono-1,5-lactone 6-phosphate + NADPH + H+ (R02736, EC 1.1.1.363, 1.1.1.49). Catalysed by glucose-6-phosphate 1-dehydrogenase: AU39_05770. Alternatively: beta-D-Glucose 6-phosphate + NAD+ <=> D-Glucono-1,5-lactone 6-phosphate + NADH + H+ (R10907, EC 1.1.1.363). Catalysed by glucose-6-phosphate 1-dehydrogenase: AU39_05770.
2) D-Glucono-1,5-lactone 6-phosphate => 6-Phospho-D-gluconate. D-Glucono-1,5-lactone 6-phosphate + H2O <=> 6-Phospho-D-gluconate (R02035, EC 3.1.1.31). Catalysed by 6-phosphogluconolactonase: AU39_03790.
3) 6-Phospho-D-gluconate => D-Ribulose 5-phosphate. 6-Phospho-D-gluconate + NADP+ <=> D-Ribulose 5-phosphate + CO2 + NADPH + H+ (R01528, EC 1.1.1.44). Catalysed by 6-phosphogluconate dehydrogenase: AU39_10505. Alternatively: 6-Phospho-D-gluconate + NAD+ <=> D-Ribulose 5-phosphate + CO2 + NADH + H+ (R10221, EC 1.1.1.343). Catalysed by 6-phosphogluconate dehydrogenase: AU39_10505.
4) D-Ribulose 5-phosphate <=> D-Xylulose 5-phosphate (R01529, EC 5.1.3.1). Catalysed by ribulose-phosphate 3-epimerase: AU39_17080, AU39_20040.
5) From the product of step 3: D-Ribulose 5-phosphate <=> D-Ribose 5-phosphate. D-Ribose 5-phosphate <=> D-Ribulose 5-phosphate (R01056, EC 5.3.1.6). Catalysed by ribose 5-phosphate isomerase A: AU39_14775.
6) D-Ribose 5-phosphate + D-Xylulose 5-phosphate <=> Sedoheptulose 7-phosphate + D-Glyceraldehyde 3-phosphate. Sedoheptulose 7-phosphate + D-Glyceraldehyde 3-phosphate <=> D-Ribose 5-phosphate + D-Xylulose 5-phosphate (R01641, EC 2.2.1.1). Catalysed by transketolase: AU39_11750, AU39_11755, AU39_12455, AU39_14840.
7) Sedoheptulose 7-phosphate + D-Glyceraldehyde 3-phosphate <=> D-Erythrose 4-phosphate + D-Fructose 6-phosphate (R08575, EC 2.2.1.2). Catalysed by transaldolase: AU39_00025, AU39_12450.
8) D-Erythrose 4-phosphate + D-Xylulose 5-phosphate <=> D-Fructose 6-phosphate + D-Glyceraldehyde 3-phosphate. D-Fructose 6-phosphate + D-Glyceraldehyde 3-phosphate <=> D-Erythrose 4-phosphate + D-Xylulose 5-phosphate (R01067, EC 2.2.1.1). Catalysed by transketolase: AU39_11750, AU39_11755, AU39_12455, AU39_14840.
9) D-Fructose 6-phosphate <=> alpha-D-Glucose 6-phosphate. alpha-D-Glucose 6-phosphate <=> D-Fructose 6-phosphate (R13199, EC 5.3.1.9). Catalysed by glucose-6-phosphate isomerase: pgi (AU39_20670).
10) alpha-D-Glucose 6-phosphate <=> beta-D-Glucose 6-phosphate (R02739, EC 5.3.1.9). Catalysed by glucose-6-phosphate isomerase: pgi.

## Glycolysis (Embden-Meyerhof pathway), glucose => pyruvate (module M00001, complete in this genome)
1) alpha-D-Glucose => alpha-D-Glucose 6-phosphate. ATP + alpha-D-Glucose <=> ADP + alpha-D-Glucose 6-phosphate (R01786, EC 2.7.1.2). Catalysed by glucokinase: glk (AU39_12105).
2) alpha-D-Glucose 6-phosphate <=> D-Fructose 6-phosphate. Reaction R13199 (pgi), as in step 9 of module M00004.
3) D-Fructose 6-phosphate => D-Fructose 1,6-bisphosphate. ATP + D-Fructose 6-phosphate <=> ADP + D-Fructose 1,6-bisphosphate (R00756, EC 2.7.1.11). Catalysed by 6-phosphofructokinase 1: AU39_19950; 6-phosphofructokinase 2: AU39_08900.
4) D-Fructose 1,6-bisphosphate <=> Glycerone phosphate + D-Glyceraldehyde 3-phosphate (R01068, EC 4.1.2.13). Catalysed by fructose-bisphosphate aldolase, class II: AU39_14800; fructose-bisphosphate aldolase, class I: AU39_10795.
5) Glycerone phosphate <=> D-Glyceraldehyde 3-phosphate. D-Glyceraldehyde 3-phosphate <=> Glycerone phosphate (R01015, EC 5.3.1.1). Catalysed by triosephosphate isomerase (TIM): AU39_20045.
6) D-Glyceraldehyde 3-phosphate <=> 3-Phospho-D-glyceroyl phosphate. D-Glyceraldehyde 3-phosphate + Orthophosphate + NAD+ <=> 3-Phospho-D-glyceroyl phosphate + NADH + H+ (R01061, EC 1.2.1.12). Catalysed by glyceraldehyde 3-phosphate dehydrogenase (phosphorylating): AU39_09135.
7) 3-Phospho-D-glyceroyl phosphate <=> 3-Phospho-D-glycerate. ATP + 3-Phospho-D-glycerate <=> ADP + 3-Phospho-D-glyceroyl phosphate (R01512, EC 2.7.2.3). Catalysed by phosphoglycerate kinase: AU39_14805.
8) 3-Phospho-D-glycerate <=> 2-Phospho-D-glycerate. 2-Phospho-D-glycerate <=> 3-Phospho-D-glycerate (R01518, EC 5.4.2.11, 5.4.2.12). Catalysed by 2,3-bisphosphoglycerate-dependent phosphoglycerate mutase: gpmA (AU39_03725); 2,3-bisphosphoglycerate-independent phosphoglycerate mutase: AU39_18205; 2,3-bisphosphoglycerate-dependent phosphoglycerate mutase: AU39_22445.
9) 2-Phospho-D-glycerate <=> Phosphoenolpyruvate. 2-Phospho-D-glycerate <=> Phosphoenolpyruvate + H2O (R00658, EC 4.2.1.11). Catalysed by enolase 1/2/3: eno (AU39_14185).
10) Phosphoenolpyruvate => Pyruvate. ATP + Pyruvate <=> ADP + Phosphoenolpyruvate (R00200, EC 2.7.1.40). Catalysed by pyruvate kinase: AU39_05760, AU39_08645.

## Citrate cycle (TCA cycle, Krebs cycle) (module M00009, complete in this genome)
1) Acetyl-CoA + Oxaloacetate <=> Citrate. Citrate + CoA <=> Acetyl-CoA + H2O + Oxaloacetate (R00351, EC 2.3.3.1, 2.3.3.5). Catalysed by citrate synthase: gltA (AU39_03510); 2-methylcitrate synthase: AU39_01780.
2) Citrate => Isocitrate. Citrate <=> cis-Aconitate + H2O (R01325, EC 4.2.1.3). Catalysed by aconitate hydratase: AU39_06810; aconitate hydratase 2 / 2-methylisocitrate dehydratase: AU39_00805. Then: Isocitrate <=> cis-Aconitate + H2O (R01900, EC 4.2.1.3). Catalysed by aconitate hydratase: AU39_06810; aconitate hydratase 2 / 2-methylisocitrate dehydratase: AU39_00805. Alternatively: Citrate <=> Isocitrate (R01324, EC 4.2.1.3). Catalysed by aconitate hydratase: AU39_06810; aconitate hydratase 2 / 2-methylisocitrate dehydratase: AU39_00805.
3) Isocitrate => 2-Oxoglutarate. Isocitrate + NADP+ <=> Oxalosuccinate + NADPH + H+ (R01899, EC 1.1.1.42). Catalysed by isocitrate dehydrogenase: AU39_09390. Then: Oxalosuccinate <=> 2-Oxoglutarate + CO2 (R00268, EC 1.1.1.42). Catalysed by isocitrate dehydrogenase: AU39_09390. Alternatively: Isocitrate + NADP+ <=> 2-Oxoglutarate + CO2 + NADPH + H+ (R00267, EC 1.1.1.42). Catalysed by isocitrate dehydrogenase: AU39_09390.
4) 2-Oxoglutarate + Enzyme N6-(lipoyl)lysine => [Dihydrolipoyllysine-residue succinyltransferase] S-succinyldihydrolipoyllysine. 2-Oxoglutarate + Thiamin diphosphate <=> 3-Carboxy-1-hydroxypropyl-ThPP + CO2 (R00621, EC 1.2.4.2). Catalysed by 2-oxoglutarate dehydrogenase E1 component: AU39_03535. Then: 3-Carboxy-1-hydroxypropyl-ThPP + Enzyme N6-(lipoyl)lysine <=> [Dihydrolipoyllysine-residue succinyltransferase] S-succinyldihydrolipoyllysine + Thiamin diphosphate (R03316, EC 1.2.4.2). Catalysed by 2-oxoglutarate dehydrogenase E1 component: AU39_03535. Alternatively: 2-Oxoglutarate + Enzyme N6-(lipoyl)lysine <=> [Dihydrolipoyllysine-residue succinyltransferase] S-succinyldihydrolipoyllysine + CO2 (R01700, EC 1.2.4.2). Catalysed by 2-oxoglutarate dehydrogenase E1 component: AU39_03535.
5) [Dihydrolipoyllysine-residue succinyltransferase] S-succinyldihydrolipoyllysine => Succinyl-CoA + Enzyme N6-(dihydrolipoyl)lysine. Succinyl-CoA + Enzyme N6-(dihydrolipoyl)lysine <=> CoA + [Dihydrolipoyllysine-residue succinyltransferase] S-succinyldihydrolipoyllysine (R02570, EC 2.3.1.61). Catalysed by 2-oxoglutarate dehydrogenase E2 component (dihydrolipoamide succinyltransferase): AU39_03540.
6) Enzyme N6-(dihydrolipoyl)lysine => Enzyme N6-(lipoyl)lysine. Enzyme N6-(dihydrolipoyl)lysine + NAD+ <=> Enzyme N6-(lipoyl)lysine + NADH + H+ (R07618, EC 1.8.1.4). Catalysed by dihydrolipoyl dehydrogenase: AU39_00780.
7) Succinyl-CoA <=> Succinate. ATP + Succinate + CoA <=> ADP + Orthophosphate + Succinyl-CoA (R00405, EC 6.2.1.5). Catalysed by succinyl-CoA synthetase alpha subunit: AU39_03550; succinyl-CoA synthetase beta subunit: sucC (AU39_03545).
8) Succinate <=> Fumarate. Quinone + Succinate <=> Hydroquinone + Fumarate (R02164, EC 1.3.5.1). Catalysed by succinate dehydrogenase flavoprotein subunit: sdhA (AU39_03525); succinate dehydrogenase iron-sulfur subunit: sdhB (AU39_03530); succinate dehydrogenase cytochrome b subunit: sdhC (AU39_03515); succinate dehydrogenase membrane anchor subunit: sdhD (AU39_03520); succinate dehydrogenase flavoprotein subunit: AU39_21275; succinate dehydrogenase iron-sulfur subunit: AU39_21270; succinate dehydrogenase subunit C: AU39_21265; succinate dehydrogenase subunit D: AU39_21260.
9) Fumarate <=> (S)-Malate. (S)-Malate <=> Fumarate + H2O (R01082, EC 4.2.1.2). Catalysed by fumarate hydratase, class I: AU39_08190, AU39_21075; fumarate hydratase subunit alpha: AU39_03675; fumarate hydratase subunit beta: AU39_03670; fumarate hydratase, class II: fumC (AU39_08185).
10) (S)-Malate <=> Oxaloacetate. (S)-Malate + NAD+ <=> Oxaloacetate + NADH + H+ (R00342, EC 1.1.1.37). Catalysed by malate dehydrogenase: AU39_16465.

## Methylcitrate cycle (module M00982, complete in this genome)
1) Oxaloacetate + Propanoyl-CoA <=> 2-Methylcitrate. 2-Methylcitrate + CoA <=> Propanoyl-CoA + Oxaloacetate + H2O (R00931, EC 2.3.3.5). Catalysed by 2-methylcitrate synthase: AU39_01780.
2) 2-Methylcitrate => 2-Methyl-trans-aconitate. Reaction R11263. No gene is listed for this step.
3) 2-Methyl-trans-aconitate => (Z)-But-2-ene-1,2,3-tricarboxylate. Reaction R11264. No gene is listed for this step.
- Alternative to steps 2-3: 2-Methylcitrate => (Z)-But-2-ene-1,2,3-tricarboxylate. 2-Methylcitrate <=> (Z)-But-2-ene-1,2,3-tricarboxylate + H2O (R04424, EC 4.2.1.79). Catalysed by 2-methylcitrate dehydratase: prpD (AU39_01785).
4) (Z)-But-2-ene-1,2,3-tricarboxylate <=> (2S,3R)-3-Hydroxybutane-1,2,3-tricarboxylate. (2S,3R)-3-Hydroxybutane-1,2,3-tricarboxylate <=> (Z)-But-2-ene-1,2,3-tricarboxylate + H2O (R04425, EC 4.2.1.99). Catalysed by aconitate hydratase 2 / 2-methylisocitrate dehydratase: AU39_00805; aconitate hydratase A / 2-methylisocitrate dehydratase: AU39_06810.
5) (2S,3R)-3-Hydroxybutane-1,2,3-tricarboxylate <=> Succinate. (2S,3R)-3-Hydroxybutane-1,2,3-tricarboxylate <=> Pyruvate + Succinate (R00409, EC 4.1.3.30). Catalysed by isocitrate/methylisocitrate lyase: AU39_20575; methylisocitrate lyase: prpB (AU39_01775).
6) Succinate <=> Fumarate. Reaction R02164 (sdhA, sdhB, sdhC, sdhD, AU39_21275, AU39_21270, AU39_21265, AU39_21260), as in step 8 of module M00009.
7) Fumarate <=> (S)-Malate. Reaction R01082 (AU39_08190, AU39_21075, AU39_03675, AU39_03670, fumC), as in step 9 of module M00009.
8) (S)-Malate <=> Oxaloacetate. Reaction R00342 (AU39_16465), as in step 10 of module M00009.

## Glyoxylate cycle (module M00012, complete in this genome)
1) Acetyl-CoA + Oxaloacetate <=> Citrate. Reaction R00351 (gltA, AU39_01780), as in step 1 of module M00009.
2) Citrate => cis-Aconitate. Reaction R01325 (AU39_06810, AU39_00805), as in step 2 of module M00009.
3) cis-Aconitate => Isocitrate. Reaction R01900 (AU39_06810, AU39_00805), as in step 2 of module M00009.
4) Isocitrate => Glyoxylate. Isocitrate <=> Succinate + Glyoxylate (R00479, EC 4.1.3.1). Catalysed by isocitrate/methylisocitrate lyase: AU39_20575.
5) Acetyl-CoA + Glyoxylate <=> (S)-Malate. (S)-Malate + CoA <=> Acetyl-CoA + H2O + Glyoxylate (R00472, EC 2.3.3.9). Catalysed by malate synthase: AU39_20570.
6) (S)-Malate <=> Oxaloacetate. Reaction R00342 (AU39_16465), as in step 10 of module M00009.

## Entner-Doudoroff pathway, glucose-6P => glyceraldehyde-3P + pyruvate (module M00008, complete in this genome)
1) beta-D-Glucose 6-phosphate => D-Glucono-1,5-lactone 6-phosphate. Reaction R02736 (AU39_05770), as in step 1 of module M00004.
2) D-Glucono-1,5-lactone 6-phosphate => 6-Phospho-D-gluconate. Reaction R02035 (AU39_03790), as in step 2 of module M00004.
3) 6-Phospho-D-gluconate => 2-Dehydro-3-deoxy-6-phospho-D-gluconate. 6-Phospho-D-gluconate <=> 2-Dehydro-3-deoxy-6-phospho-D-gluconate + H2O (R02036, EC 4.2.1.12). Catalysed by phosphogluconate dehydratase: AU39_05775.
4) 2-Dehydro-3-deoxy-6-phospho-D-gluconate <=> D-Glyceraldehyde 3-phosphate + Pyruvate (R05605, EC 4.1.2.14). Catalysed by 2-dehydro-3-deoxyphosphogluconate aldolase / (4S)-4-hydroxy-2-oxoglutarate aldolase: AU39_05780.

## Glycine cleavage system (module M00621, complete in this genome)
1) Glycine + Lipoylprotein <=> [Protein]-S8-aminomethyldihydrolipoyllysine + CO2 (R03425, EC 1.4.4.2). Catalysed by glycine cleavage system P protein (glycine dehydrogenase): AU39_14725.
2) [Protein]-S8-aminomethyldihydrolipoyllysine + Tetrahydrofolate <=> Dihydrolipoylprotein + 5,10-Methylenetetrahydrofolate + Ammonia (R04125, EC 2.1.2.10). Catalysed by glycine cleavage system T protein (aminomethyltransferase): gcvT (AU39_14735).
3) Dihydrolipoylprotein => Lipoylprotein. Dihydrolipoylprotein + NAD+ <=> Lipoylprotein + NADH + H+ (R03815, EC 1.8.1.4). Catalysed by dihydrolipoyl dehydrogenase: AU39_00780.
4) From the substrate of step 2: Glycine + Tetrahydrofolate => Ammonia + 5,10-Methylenetetrahydrofolate. Glycine + Tetrahydrofolate + NAD+ <=> 5,10-Methylenetetrahydrofolate + Ammonia + CO2 + NADH + H+ (R01221, EC 1.4.1.27). Catalysed by glycine cleavage system P protein (glycine dehydrogenase): AU39_14725; dihydrolipoyl dehydrogenase: AU39_00780; glycine cleavage system T protein (aminomethyltransferase): gcvT; glycine cleavage system H protein: AU39_14730.

## Serine biosynthesis, glycerate-3P => serine (module M00020, complete in this genome)
1) 3-Phospho-D-glycerate => 3-Phosphonooxypyruvate. 3-Phospho-D-glycerate + NAD+ <=> 3-Phosphonooxypyruvate + NADH + H+ (R01513, EC 1.1.1.95). Catalysed by D-3-phosphoglycerate dehydrogenase / 2-oxoglutarate reductase: AU39_14770.
2) 3-Phosphonooxypyruvate => O-Phospho-L-serine. O-Phospho-L-serine + 2-Oxoglutarate <=> 3-Phosphonooxypyruvate + L-Glutamate (R04173, EC 2.6.1.52). Catalysed by phosphoserine aminotransferase: AU39_04560.
3) O-Phospho-L-serine => L-Serine. O-Phospho-L-serine + H2O <=> L-Serine + Orthophosphate (R00582, EC 3.1.3.3). Catalysed by phosphoserine phosphatase: serB (AU39_22410).

## Pyruvate oxidation, pyruvate => acetyl-CoA (module M00307, complete in this genome)
1) Pyruvate + Thiamin diphosphate => 2-(alpha-Hydroxyethyl)thiamine diphosphate. Pyruvate + Thiamin diphosphate <=> 2-(alpha-Hydroxyethyl)thiamine diphosphate + CO2 (R00014, EC 1.2.4.1). Catalysed by pyruvate dehydrogenase E1 component: aceE (AU39_00770).
2) 2-(alpha-Hydroxyethyl)thiamine diphosphate + Enzyme N6-(lipoyl)lysine <=> [Dihydrolipoyllysine-residue acetyltransferase] S-acetyldihydrolipoyllysine + Thiamin diphosphate (R03270, EC 1.2.4.1). Catalysed by pyruvate dehydrogenase E1 component: aceE.
3) [Dihydrolipoyllysine-residue acetyltransferase] S-acetyldihydrolipoyllysine => Acetyl-CoA + Enzyme N6-(dihydrolipoyl)lysine. Acetyl-CoA + Enzyme N6-(dihydrolipoyl)lysine <=> CoA + [Dihydrolipoyllysine-residue acetyltransferase] S-acetyldihydrolipoyllysine (R02569, EC 2.3.1.12). Catalysed by pyruvate dehydrogenase E2 component (dihydrolipoyllysine-residue acetyltransferase): aceF (AU39_00775).
- Alternative to steps 1-3: Pyruvate => Acetyl-CoA. Pyruvate + CoA + NAD+ <=> Acetyl-CoA + CO2 + NADH + H+ (R00209, EC 1.2.1.104). Catalysed by pyruvate dehydrogenase E1 component: aceE; dihydrolipoyl dehydrogenase: AU39_00780; pyruvate dehydrogenase E2 component (dihydrolipoyllysine-residue acetyltransferase): aceF. Alternatively: 2 Reduced ferredoxin + Acetyl-CoA + CO2 + 2 H+ <=> 2 Oxidized ferredoxin + Pyruvate + CoA (R01196, EC 1.2.7.1). Catalysed by pyruvate-ferredoxin/flavodoxin oxidoreductase: AU39_07240. Alternatively: Pyruvate + CoA + Oxidized flavodoxin <=> Acetyl-CoA + CO2 + Reduced flavodoxin (R10866, EC 1.2.8.1). Catalysed by pyruvate-ferredoxin/flavodoxin oxidoreductase: AU39_07240.
4) Enzyme N6-(dihydrolipoyl)lysine => Enzyme N6-(lipoyl)lysine. Reaction R07618 (AU39_00780), as in step 6 of module M00009.

## Cysteine biosynthesis, serine => cysteine (module M00021, complete in this genome)
1) L-Serine => O-Acetyl-L-serine. L-Serine + Acetyl-CoA <=> O-Acetyl-L-serine + CoA (R00586, EC 2.3.1.30). Catalysed by serine O-acetyltransferase: cysE (AU39_18180).
2) O-Acetyl-L-serine + Hydrogen sulfide => L-Cysteine. O-Acetyl-L-serine + Hydrogen sulfide <=> L-Cysteine + Acetate (R00897, EC 2.5.1.47). Catalysed by cysteine synthase: AU39_02245, AU39_12240.

## Phosphate acetyltransferase-acetate kinase pathway, acetyl-CoA => acetate (module M00579, complete in this genome)
1) Acetyl-CoA <=> Acetyl phosphate. Acetyl-CoA + Orthophosphate <=> CoA + Acetyl phosphate (R00230, EC 2.3.1.8). Catalysed by phosphate acetyltransferase: AU39_11740.
2) Acetyl phosphate <=> Acetate. ATP + Acetate <=> ADP + Acetyl phosphate (R00315, EC 2.7.2.1). Catalysed by acetate kinase: AU39_11735.

## Reductive pentose phosphate cycle (Calvin cycle) (module M00165, partly present)
1) CO2 + D-Ribulose 1,5-bisphosphate => 3-Phospho-D-glycerate. Reaction R00024. No gene is listed for this step.
2) 3-Phospho-D-glycerate <=> 3-Phospho-D-glyceroyl phosphate. Reaction R01512 (AU39_14805), as in step 7 of module M00001.
3) 3-Phospho-D-glyceroyl phosphate <=> D-Glyceraldehyde 3-phosphate. Reaction R01061 (AU39_09135), as in step 6 of module M00001.
4) D-Glyceraldehyde 3-phosphate <=> Glycerone phosphate. Reaction R01015 (AU39_20045), as in step 5 of module M00001.
5) D-Glyceraldehyde 3-phosphate + Glycerone phosphate <=> D-Fructose 1,6-bisphosphate. Reaction R01068 (AU39_14800, AU39_10795), as in step 4 of module M00001.
6) D-Fructose 1,6-bisphosphate => D-Fructose 6-phosphate. D-Fructose 1,6-bisphosphate + H2O <=> D-Fructose 6-phosphate + Orthophosphate (R00762, EC 3.1.3.11). Catalysed by fructose-1,6-bisphosphatase II: AU39_20065; fructose-1,6-bisphosphatase I: AU39_21640.
7) D-Fructose 6-phosphate + D-Glyceraldehyde 3-phosphate <=> D-Erythrose 4-phosphate + D-Xylulose 5-phosphate. Reaction R01067 (AU39_11750, AU39_11755, AU39_12455, AU39_14840), as in step 8 of module M00004.
8) D-Erythrose 4-phosphate + Glycerone phosphate => Sedoheptulose 1,7-bisphosphate. Sedoheptulose 1,7-bisphosphate <=> Glycerone phosphate + D-Erythrose 4-phosphate (R01829, EC 4.1.2.13). Catalysed by fructose-bisphosphate aldolase, class II: AU39_14800; fructose-bisphosphate aldolase, class I: AU39_10795.
9) From the product of step 7: D-Erythrose 4-phosphate + D-Fructose 6-phosphate <=> Sedoheptulose 7-phosphate + D-Glyceraldehyde 3-phosphate. Reaction R08575 (AU39_00025, AU39_12450), as in step 7 of module M00004.
10) From the product of step 8: Sedoheptulose 1,7-bisphosphate => Sedoheptulose 7-phosphate. Reaction R01845. No gene is listed for this step.
11) Sedoheptulose 7-phosphate + D-Glyceraldehyde 3-phosphate <=> D-Ribose 5-phosphate + D-Xylulose 5-phosphate. Reaction R01641 (AU39_11750, AU39_11755, AU39_12455, AU39_14840), as in step 6 of module M00004.
12) D-Ribose 5-phosphate <=> D-Ribulose 5-phosphate. Reaction R01056 (AU39_14775), as in step 5 of module M00004.
13) From the product of step 11: D-Xylulose 5-phosphate <=> D-Ribulose 5-phosphate. Reaction R01529 (AU39_17080, AU39_20040), as in step 4 of module M00004.
14) D-Ribulose 5-phosphate => D-Ribulose 1,5-bisphosphate. ATP + D-Ribulose 5-phosphate <=> ADP + D-Ribulose 1,5-bisphosphate (R01523, EC 2.7.1.19). Catalysed by phosphoribulokinase: AU39_16990.

## Dicarboxylate-hydroxybutyrate cycle (module M00374, partly present)
1) Acetyl-CoA <=> Pyruvate. Reaction R01196 (AU39_07240), as in the alternative to steps 1-3 of module M00307.
2) Pyruvate => Phosphoenolpyruvate. ATP + Pyruvate + H2O <=> AMP + Phosphoenolpyruvate + Orthophosphate (R00199, EC 2.7.9.2). Catalysed by pyruvate, water dikinase: AU39_08785.
3) Phosphoenolpyruvate => Oxaloacetate. Orthophosphate + Oxaloacetate <=> H2O + Phosphoenolpyruvate + CO2 (R00345, EC 4.1.1.31). Catalysed by phosphoenolpyruvate carboxylase: AU39_20265.
4) Oxaloacetate <=> (S)-Malate. Reaction R00342 (AU39_16465), as in step 10 of module M00009.
5) (S)-Malate <=> Fumarate. Reaction R01082 (AU39_08190, AU39_21075, AU39_03675, AU39_03670, fumC), as in step 9 of module M00009.
6) Fumarate <=> Succinate. Reaction R02164 (sdhA, sdhB, sdhC, sdhD, AU39_21275, AU39_21270, AU39_21265, AU39_21260), as in step 8 of module M00009.
7) Succinate <=> Succinyl-CoA. Reaction R00405 (AU39_03550, sucC), as in step 7 of module M00009.
8) Succinyl-CoA => Succinate semialdehyde. Reaction R09280. No gene is listed for this step.
9) Succinate semialdehyde <=> 4-Hydroxybutanoic acid. Reaction R09281. No gene is listed for this step.
10) 4-Hydroxybutanoic acid => 4-Hydroxybutyryl-CoA. Reaction R09279. No gene is listed for this step.
11) 4-Hydroxybutyryl-CoA <=> Crotonoyl-CoA. Reaction R10782. No gene is listed for this step.
12) Crotonoyl-CoA <=> (S)-3-Hydroxybutanoyl-CoA. (S)-3-Hydroxybutanoyl-CoA <=> Crotonoyl-CoA + H2O (R03026, EC 4.2.1.17). Catalysed by 3-hydroxyacyl-CoA dehydrogenase / enoyl-CoA hydratase / 3-hydroxybutyryl-CoA epimerase: fadJ (AU39_12000); 3-hydroxyacyl-CoA dehydrogenase / enoyl-CoA hydratase / 3-hydroxybutyryl-CoA epimerase / enoyl-CoA isomerase: fadB (AU39_19540).
13) (S)-3-Hydroxybutanoyl-CoA <=> Acetoacetyl-CoA. (S)-3-Hydroxybutanoyl-CoA + NAD+ <=> Acetoacetyl-CoA + NADH + H+ (R01975, EC 1.1.1.35). Catalysed by 3-hydroxyacyl-CoA dehydrogenase / enoyl-CoA hydratase / 3-hydroxybutyryl-CoA epimerase: fadJ; 3-hydroxyacyl-CoA dehydrogenase / enoyl-CoA hydratase / 3-hydroxybutyryl-CoA epimerase / enoyl-CoA isomerase: fadB.
14) Acetoacetyl-CoA <=> Acetyl-CoA. 2 Acetyl-CoA <=> CoA + Acetoacetyl-CoA (R00238, EC 2.3.1.9). Catalysed by acetyl-CoA C-acetyltransferase: AU39_14545.

## Further reactions
- Acetyl-CoA => Malonyl-CoA. ATP + Acetyl-CoA + HCO3- <=> ADP + Orthophosphate + Malonyl-CoA (R00742, EC 6.4.1.2). Catalysed by acetyl-CoA carboxylase, biotin carboxylase subunit: AU39_16575; acetyl-CoA carboxylase carboxyl transferase subunit alpha: AU39_01185; acetyl-CoA carboxylase carboxyl transferase subunit beta: AU39_11890; acetyl-CoA carboxylase biotin carboxyl carrier protein: AU39_16570.
- 3-Hydroxypropionyl-CoA => Propenoyl-CoA. 3-Hydroxypropionyl-CoA <=> Propenoyl-CoA + H2O (R03045, EC 4.2.1.17). Catalysed by 3-hydroxyacyl-CoA dehydrogenase / enoyl-CoA hydratase / 3-hydroxybutyryl-CoA epimerase: fadJ; 3-hydroxyacyl-CoA dehydrogenase / enoyl-CoA hydratase / 3-hydroxybutyryl-CoA epimerase / enoyl-CoA isomerase: fadB.
- 3-Methylfumaryl-CoA => (3S)-Citramalyl-CoA. 3-Methylfumaryl-CoA + H2O <=> (3S)-Citramalyl-CoA (R09282, EC 4.2.1.153). Catalysed by 3-methylfumaryl-CoA hydratase: AU39_04155.
- Hydrogen peroxide => Oxygen. 2 Hydrogen peroxide <=> Oxygen + 2 H2O (R00009, EC 1.11.1.6). Catalysed by catalase: katE (AU39_08940).
- Glycine => L-Serine. 5,10-Methylenetetrahydrofolate + Glycine + H2O <=> Tetrahydrofolate + L-Serine (R00945, EC 2.1.2.1). Catalysed by glycine hydroxymethyltransferase: AU39_12855, glyA (AU39_20175).
- (S)-Malate <=> Pyruvate. (S)-Malate + NAD+ <=> Pyruvate + CO2 + NADH + H+ (R00214, EC 1.1.1.38). Catalysed by malate dehydrogenase (oxaloacetate-decarboxylating): AU39_07700.
- Acetate => Acetyl-CoA. ATP + Acetate + CoA <=> AMP + Diphosphate + Acetyl-CoA (R00235, EC 6.2.1.1). Catalysed by acetyl-CoA synthetase: AU39_20940.
- CO2 => Formate. CO2 + Hydrogen <=> Formate (R12754, EC 1.17.98.5). Catalysed by formate dehydrogenase (hydrogenase) / hydrogen-dependent carbon dioxide reductase: AU39_20990, AU39_20995.
- 10-Formyltetrahydrofolate => 5,10-Methenyltetrahydrofolate. 5,10-Methenyltetrahydrofolate + H2O <=> 10-Formyltetrahydrofolate + H+ (R01655, EC 3.5.4.9). Catalysed by methylenetetrahydrofolate dehydrogenase (NADP+) / methenyltetrahydrofolate cyclohydrolase: AU39_02665.
- 5,10-Methenyltetrahydrofolate => 5,10-Methylenetetrahydrofolate. 5,10-Methylenetetrahydrofolate + NADP+ <=> 5,10-Methenyltetrahydrofolate + NADPH (R01220, EC 1.5.1.5). Catalysed by methylenetetrahydrofolate dehydrogenase (NADP+) / methenyltetrahydrofolate cyclohydrolase: AU39_02665.
- 5,10-Methylenetetrahydrofolate => 5-Methyltetrahydrofolate. 5-Methyltetrahydrofolate + NAD+ <=> 5,10-Methylenetetrahydrofolate + NADH + H+ (R07168, EC 1.5.1.54). Catalysed by methylenetetrahydrofolate reductase (NADH): metF (AU39_20200).
- 2-Dehydro-3-deoxy-D-gluconate => 2-Dehydro-3-deoxy-6-phospho-D-gluconate. ATP + 2-Dehydro-3-deoxy-D-gluconate <=> ADP + 2-Dehydro-3-deoxy-6-phospho-D-gluconate (R01541, EC 2.7.1.45). Catalysed by 2-dehydro-3-deoxygluconokinase: AU39_17720.
- Oxaloacetate => Phosphoenolpyruvate. ATP + Oxaloacetate <=> ADP + Phosphoenolpyruvate + CO2 (R00341, EC 4.1.1.49). Catalysed by phosphoenolpyruvate carboxykinase (ATP): AU39_17165.
- (S)-Malate <=> Pyruvate + CO2. (S)-Malate + NADP+ <=> Pyruvate + CO2 + NADPH + H+ (R00216, EC 1.1.1.40). Catalysed by malate dehydrogenase (oxaloacetate-decarboxylating)(NADP+): AU39_12445.
- D-Ribose 5-phosphate <=> 5-Phospho-alpha-D-ribose 1-diphosphate. ATP + D-Ribose 5-phosphate <=> AMP + 5-Phospho-alpha-D-ribose 1-diphosphate (R01049, EC 2.7.6.1). Catalysed by ribose-phosphate pyrophosphokinase: AU39_06455.
- 2-Oxoglutarate <=> L-Glutamate. L-Glutamate + NADP+ + H2O <=> 2-Oxoglutarate + Ammonia + NADPH + H+ (R00248, EC 1.4.1.3). Catalysed by glutamate dehydrogenase (NAD(P)+): AU39_06375.
- Succinate semialdehyde <=> 4-Hydroxybutanoic acid. 4-Hydroxybutanoic acid + NAD+ <=> Succinate semialdehyde + NADH + H+ (R01644, EC 1.1.1.61). Catalysed by 4-hydroxybutyrate dehydrogenase / sulfolactaldehyde 3-reductase: AU39_19730.
- 2-Oxoglutarate => Succinyl-CoA. 2-Oxoglutarate + CoA + NAD+ <=> Succinyl-CoA + CO2 + NADH + H+ (R08549, EC 1.2.1.105). Catalysed by 2-oxoglutarate dehydrogenase E1 component: AU39_03535; dihydrolipoyl dehydrogenase: AU39_00780; 2-oxoglutarate dehydrogenase E2 component (dihydrolipoamide succinyltransferase): AU39_03540.
- alpha-D-Glucose 6-phosphate <=> beta-D-Fructose 6-phosphate (R02740, EC 5.3.1.9). Catalysed by glucose-6-phosphate isomerase: pgi.
- L-Serine => Ammonia + Pyruvate. L-Serine <=> Pyruvate + Ammonia (R00220, EC 4.3.1.17, 4.3.1.19). Catalysed by L-serine dehydratase: AU39_06220, AU39_11075, AU39_14305, AU39_15885; threonine dehydratase: AU39_15905, AU39_19170.
- Ammonia => Carbamoyl phosphate. ATP + Ammonia + HCO3- <=> ADP + Carbamoyl phosphate + H2O (R00150, EC 2.7.2.2). Catalysed by carbamate kinase: AU39_02615, AU39_21795.
- Formate => CO2. Formate + NAD+ <=> H+ + CO2 + NADH (R00519, EC 1.17.1.9). Catalysed by formate dehydrogenase major subunit: AU39_19805, AU39_19810; formate dehydrogenase iron-sulfur subunit: AU39_19800; formate dehydrogenase subunit gamma: AU39_19795.
- D-Gluconic acid => 6-Phospho-D-gluconate. ATP + D-Gluconic acid <=> ADP + 6-Phospho-D-gluconate (R01737, EC 2.7.1.12). Catalysed by gluconokinase: gntK (AU39_17365), idnK (AU39_21890).
- Formaldehyde => Formate. S-Formylglutathione + H2O <=> Formate + Glutathione (R00527, EC 3.1.2.12). Catalysed by S-formylglutathione hydrolase: AU39_11065.
- Formaldehyde => Formate. S-(Hydroxymethyl)glutathione + NAD+ <=> S-Formylglutathione + NADH + H+ (R06983, EC 1.1.1.284). Catalysed by S-(hydroxymethyl)glutathione dehydrogenase / alcohol dehydrogenase: AU39_07370.

## Modules complete in this genome
- Serine biosynthesis, glycerate-3P => serine (M00020)
- Cysteine biosynthesis, serine => cysteine (M00021)
- Citrate cycle, first carbon oxidation, oxaloacetate => 2-oxoglutarate (M00010)
- Citrate cycle, second carbon oxidation, 2-oxoglutarate => oxaloacetate (M00011)
- Glyoxylate cycle (M00012)
- Glycolysis, core module involving three-carbon compounds (M00002)
- Pentose phosphate pathway (Pentose phosphate cycle) (M00004)
- PRPP biosynthesis, ribose-5P => PRPP (M00005)
- Pentose phosphate pathway, oxidative phase, glucose-6P => ribulose-5P (M00006)
- Glycolysis (Embden-Meyerhof pathway), glucose => pyruvate (M00001)
- Pentose phosphate pathway, non-oxidative phase, fructose-6P => ribose-5P (M00007)
- Entner-Doudoroff pathway, glucose-6P => glyceraldehyde-3P + pyruvate (M00008)
- Citrate cycle (TCA cycle, Krebs cycle) (M00009)
- Glycine cleavage system (M00621)
- Phosphate acetyltransferase-acetate kinase pathway, acetyl-CoA => acetate (M00579)
- CAM (Crassulacean acid metabolism), dark (M00168)
- Pyruvate oxidation, pyruvate => acetyl-CoA (M00307)
- Methylcitrate cycle (M00982)
